MAG001 (azddzasw/eletromics_project_data): Pantothenate and CoA biosynthesis
Organism: an organism or community that the file does not name
11 reactions and 7 genes.
The model file names no subsystems; reactions are grouped by the subsystem or pathway that their identifiers have in BiGG, VMH, KEGG or MetaCyc, so a group may be only a fragment of its pathway.

1. CoA:apo-[acyl-carrier-protein] pantetheinephosphotransferase (rxn06023_c0), EC 2.7.8.-, 2.7.8.7
   CoA + apo-ACP ⇌ Adenosine 3-5-bisphosphate + ACP  (cytosol)
   Genes: MAG001_20_26

2. ATP:pantothenate 4'-phosphotransferase (rxn12510_c0), EC 2.7.1.33
   ATP + PAN → ADP + H+ + 4-phosphopantothenate  (cytosol)
   Genes: MAG001_3_8

3. (R)-4'-Phosphopantothenate:L-cysteine ligase (rxn09177_c0), EC 6.3.2.5
   CTP + L-Cysteine + 4-phosphopantothenate → PPi + CMP + 2 H+ + (R)-4'-Phosphopantothenoyl-L-cysteine  (cytosol)
   Genes: MAG001_1_216

4. N-[(R)-4'-Phosphopantothenoyl]-L-cysteine carboxy-lyase (rxn02341_c0), EC 4.1.1.36
   H+ + (R)-4'-Phosphopantothenoyl-L-cysteine → CO2 + Phosphopantetheine  (cytosol)
   Genes: MAG001_1_216

5. ATP:pantetheine-4'-phosphate adenylyltransferase (rxn02175_c0), EC 2.7.7.3
   ATP + Phosphopantetheine → PPi + Dephospho-CoA  (cytosol)
   Genes: MAG001_1_467

6. ATP:dephospho-CoA 3'-phosphotransferase (rxn00100_c0), EC 2.7.1.24
   ATP + Dephospho-CoA → ADP + CoA + H+  (cytosol)
   Genes: MAG001_5_68

7. (R)-4'-Phosphopantothenate:L-cysteine ligase (rxn12512_c0), EC 6.3.2.5, 6.3.2.51
   ATP + L-Cysteine + 4-phosphopantothenate → PPi + AMP + 2 H+ + (R)-4'-Phosphopantothenoyl-L-cysteine  (cytosol)
   Genes: MAG001_1_216

8. ATP:pantothenate 4'-phosphotransferase (rxn03047_c0), EC 2.7.1.33
   ATP + N-Pantothenoylcysteine → ADP + H+ + (R)-4'-Phosphopantothenoyl-L-cysteine  (cytosol)
   Genes: MAG001_3_8

9. ATP:pantothenate 4'-phosphotransferase (rxn02128_c0), EC 2.7.1.33, 2.7.1.34
   ATP + Pantetheine → ADP + H+ + Phosphopantetheine  (cytosol)
   Genes: MAG001_3_8

10. 2,3-Dihydroxy-3-methylbutanoate:NADP+ oxidoreductase (isomerizing) (rxn02186_c0), EC 1.1.1.86
   NADPH + H+ + ALCTT ⇌ NADP + 2,3-Dihydroxy-isovalerate  (cytosol)
   Genes: MAG001_7_67

11. 2,3-Dihydroxy-3-methylbutanoate hydro-lyase (rxn00898_c0), EC 4.2.1.9
   2,3-Dihydroxy-isovalerate → H2O + 3-Methyl-2-oxobutanoate  (cytosol)
   Genes: MAG001_31_2

Genes: MAG001_1_216, MAG001_31_2, MAG001_5_68, MAG001_1_467, MAG001_20_26, MAG001_3_8, MAG001_7_67